iMM904_peroxisome_fbc2 (silicolife/yeastchassis): Glycine and Serine Metabolism
Organism: Saccharomyces cerevisiae S288C
19 reactions and 17 genes.

- L Alanine + Glyoxylate => Glycine + Pyruvate in the cytosol. Alanine glyoxylate aminotransferase irreversible (EC 2.6.1.44), encoded by AGX1 [YFL030W].
- L Serine + 5 6 7 8 Tetrahydrofolate <=> Glycine + H2O + 5 10 Methylenetetrahydrofolate in the cytosol. glycine hydroxymethyltransferase reversible (EC 2.1.2.1), encoded by SHM2 [YLR058C].
- L Serine + 5 6 7 8 Tetrahydrofolate <=> Glycine + H2O + 5 10 Methylenetetrahydrofolate in the mitochondria. glycine hydroxymethyltransferase reversible mitochondrial (EC 2.1.2.1), encoded by SHM1 [YBR263W].
- Glycine + H + Lipoamide <=> S aminomethyldihydrolipoamide + CO2 in the mitochondria. glycine cleavage complex lipoamide mitochondrial (EC 1.4.4.2), encoded by GCV3 [YAL044C] and GCV1 [YDR019C] and LPD1 [YFL018C] and GCV2 [YMR189W].
- S aminomethyldihydrolipoamide + 5 6 7 8 Tetrahydrofolate => Dihydrolipoamide + 5 10 Methylenetetrahydrofolate + Ammonium in the mitochondria. glycine cleavage system lipoamide irreversible mitochondrial (EC 2.1.2.10), encoded by GCV3 [YAL044C] and GCV1 [YDR019C] and LPD1 [YFL018C] and GCV2 [YMR189W].
- Dihydrolipoamide + NAD+ <=> H + Lipoamide + Nicotinamide adenine dinucleotide reduced in the mitochondria. glycine cleavage complex lipoamide mitochondrial (EC 1.8.1.4), encoded by GCV3 [YAL044C] and GCV1 [YDR019C] and LPD1 [YFL018C] and GCV2 [YMR189W].
- Glycine + H + Lipoylprotein <=> S Aminomethyldihydrolipoylprotein + CO2 in the mitochondria. glycine cleavage complex lipoylprotein mitochondrial (EC 1.4.4.2), encoded by GCV3 [YAL044C] and GCV1 [YDR019C] and LPD1 [YFL018C] and GCV2 [YMR189W].
- S Aminomethyldihydrolipoylprotein + 5 6 7 8 Tetrahydrofolate => Dihydrolipolprotein + 5 10 Methylenetetrahydrofolate + Ammonium in the mitochondria. glycine cleavage complex lipoylprotein irreversible mitochondrial (EC 2.1.2.10), encoded by GCV3 [YAL044C] and GCV1 [YDR019C] and LPD1 [YFL018C] and GCV2 [YMR189W].
- Dihydrolipolprotein + NAD+ <=> H + Lipoylprotein + Nicotinamide adenine dinucleotide reduced in the mitochondria. glycine cleavage complex lipoylprotein mitochondrial (EC 1.8.1.4), encoded by GCV3 [YAL044C] and GCV1 [YDR019C] and LPD1 [YFL018C] and GCV2 [YMR189W].
- Glycine + NAD+ + 5 6 7 8 Tetrahydrofolate => CO2 + 5 10 Methylenetetrahydrofolate + Nicotinamide adenine dinucleotide reduced + Ammonium in the mitochondria. glycine cleavage system mitochondrial (EC 2.1.2.10), encoded by GCV3 [YAL044C] and GCV1 [YDR019C] and LPD1 [YFL018C] and GCV2 [YMR189W].
- L Aspartate 4 semialdehyde + H + Nicotinamide adenine dinucleotide reduced => L Homoserine + NAD+ in the cytosol. homoserine dehydrogenase NADH irreversible (EC 1.1.1.3), encoded by HOM6 [YJR139C].
- ATP + L Homoserine => ADP + H + O Phospho L homoserine in the cytosol. homoserine kinase (EC 2.7.1.39), encoded by THR1 [YHR025W].
- L Aspartate 4 semialdehyde + H + Nicotinamide adenine dinucleotide phosphate reduced => L Homoserine + NADP+ in the cytosol. homoserine dehydrogenase NADP irreversible (EC 1.1.1.3), encoded by HOM6 [YJR139C].
- 3 Phospho D glycerate + NAD+ => 3 Phosphohydroxypyruvate + H + Nicotinamide adenine dinucleotide reduced in the cytosol. phosphoglycerate dehydrogenase (EC 1.1.1.95), encoded by SER3 [YER081W] or SER33 [YIL074C].
- 3 Phosphohydroxypyruvate + L Glutamate => 2 Oxoglutarate + O Phospho L serine in the cytosol. phosphoserine transaminase (EC 2.6.1.52), encoded by SER1 [YOR184W].
- H2O + O Phospho L serine => Phosphate + L Serine in the cytosol. phosphoserine phosphatase L serine (EC 3.1.3.3), encoded by SER2 [YGR208W].
- L Homocysteine + L Serine => L Cystathionine + H2O in the cytosol. cystathionine beta synthase (EC 4.2.1.22), encoded by CYS4 [YGR155W].
- NADP+ + L Serine <=> 2 Aminomalonate semialdehyde + H + Nicotinamide adenine dinucleotide phosphate reduced in the cytosol. L serine dehydrogenase (EC 1.1.1.276), encoded by ORA1 [YMR226C].
- L Serine => Ammonium + Pyruvate in the cytosol. L serine deaminase (EC 4.3.1.17), encoded by CHA1 [YCL064C] or SDL1 [YIL168W].

Genes: AGX1, CYS4, GCV3, GCV1, LPD1, GCV2, SHM2, SHM1, HOM6, THR1, ORA1, SER3, SER33, SER1, SER2, CHA1, SDL1